Taurine and hypotaurine metabolism in Holdemanella biformis (metagenomic species pangenome msp_0648)
Subsystem of Gut microbiome atlas model msp_0648, a genome-scale metabolic model of Holdemanella biformis (metagenomic species pangenome msp_0648). It holds 4 reactions.
The model file names no subsystems; reactions are grouped by the subsystem or pathway that their identifiers have in BiGG, VMH, KEGG or MetaCyc, so a group may be only a fragment of its pathway.

- Phosphate + Acetyl-CoA + H+ ⇌ CoA + Acetylphosphate in the cytosol. Acetyl-CoA:orthophosphate acetyltransferase (EC 2.3.1.8), no gene assigned.
- ADP + Acetylphosphate → ATP + Acetate + H+ in the cytosol. ATP:acetate phosphotransferase (EC 2.7.2.1, 2.7.2.15), no gene assigned.
- H2O + NAD + 3-Sulfinoalanine → NADH + H+ + L-Cysteate in the cytosol. rxn01758, no gene assigned.
- H+ + Taurine + (5-L-Glutamyl)-peptide ⇌ 5-Glutamyl-taurine + Peptide in the cytosol. (5-Glutamyl)-peptide:amino-acid 5-glutamyltransferase (EC 2.3.2.2), no gene assigned.